A KEGG organism pathway
Organism: Proteiniphilum saccharofermentans (Prokaryotes > Bacteria > Bacteroidota > Proteiniphilum)
Genes are placed on KEGG's reference pathway by orthology. The organism may not use every step.

Reaction sequence 1
1) beta-D-Glucose 6-phosphate <=> D-Glucono-1,5-lactone 6-phosphate. beta-D-Glucose 6-phosphate + NADP+ <=> D-Glucono-1,5-lactone 6-phosphate + NADPH + H+ (R02736, EC 1.1.1.363, 1.1.1.49). Catalysed by glucose-6-phosphate 1-dehydrogenase: zwf (PSM36_2754). Alternatively: beta-D-Glucose 6-phosphate + NAD+ <=> D-Glucono-1,5-lactone 6-phosphate + NADH + H+ (R10907, EC 1.1.1.363). Catalysed by glucose-6-phosphate 1-dehydrogenase: zwf.
2) D-Glucono-1,5-lactone 6-phosphate <=> 6-Phospho-D-gluconate. D-Glucono-1,5-lactone 6-phosphate + H2O <=> 6-Phospho-D-gluconate (R02035, EC 3.1.1.31). Catalysed by 6-phosphogluconolactonase: PSM36_2755; 6-phosphogluconolactonase: PSM36_2049.
3) 6-Phospho-D-gluconate <=> D-Ribulose 5-phosphate. 6-Phospho-D-gluconate + NADP+ <=> D-Ribulose 5-phosphate + CO2 + NADPH + H+ (R01528, EC 1.1.1.44). Catalysed by 6-phosphogluconate dehydrogenase: gnd (PSM36_3417). Alternatively: 6-Phospho-D-gluconate + NAD+ <=> D-Ribulose 5-phosphate + CO2 + NADH + H+ (R10221, EC 1.1.1.343). Catalysed by 6-phosphogluconate dehydrogenase: gnd.
4) D-Ribulose 5-phosphate <=> D-Xylulose 5-phosphate (R01529, EC 5.1.3.1). Catalysed by ribulose-phosphate 3-epimerase: rpe (PSM36_0363).
5) From the product of step 3: D-Ribulose 5-phosphate <=> D-Ribose 5-phosphate. D-Ribose 5-phosphate <=> D-Ribulose 5-phosphate (R01056, EC 5.3.1.6). Catalysed by ribose 5-phosphate isomerase B: PSM36_1171.
6) D-Ribose 5-phosphate + D-Xylulose 5-phosphate <=> Sedoheptulose 7-phosphate + D-Glyceraldehyde 3-phosphate. Sedoheptulose 7-phosphate + D-Glyceraldehyde 3-phosphate <=> D-Ribose 5-phosphate + D-Xylulose 5-phosphate (R01641, EC 2.2.1.1). Catalysed by transketolase: PSM36_1170.
7) Sedoheptulose 7-phosphate + D-Glyceraldehyde 3-phosphate <=> D-Erythrose 4-phosphate + D-Fructose 6-phosphate (R08575, EC 2.2.1.2). Catalysed by transaldolase: tal (PSM36_2176).
8) D-Erythrose 4-phosphate + D-Xylulose 5-phosphate <=> D-Fructose 6-phosphate + D-Glyceraldehyde 3-phosphate. D-Fructose 6-phosphate + D-Glyceraldehyde 3-phosphate <=> D-Erythrose 4-phosphate + D-Xylulose 5-phosphate (R01067, EC 2.2.1.1). Catalysed by transketolase: PSM36_1170.
9) D-Fructose 6-phosphate <=> alpha-D-Glucose 6-phosphate. alpha-D-Glucose 6-phosphate <=> D-Fructose 6-phosphate (R13199, EC 5.3.1.9). Catalysed by glucose-6-phosphate isomerase: pgi (PSM36_3034).
10) alpha-D-Glucose 6-phosphate <=> beta-D-Glucose 6-phosphate (R02739, EC 5.3.1.9). Catalysed by glucose-6-phosphate isomerase: pgi.

Reaction sequence 2
1) Acetyl-CoA <=> Acetyl phosphate. Acetyl-CoA + Orthophosphate <=> CoA + Acetyl phosphate (R00230, EC 2.3.1.8). Catalysed by phosphate acetyltransferase: pta (PSM36_2748).
2) Acetyl phosphate <=> Acetate. ATP + Acetate <=> ADP + Acetyl phosphate (R00315, EC 2.7.2.1). Catalysed by acetate kinase: ackA (PSM36_2750).

Reaction sequence 3
1) (S)-Malate <=> Pyruvate + CO2. (S)-Malate + NADP+ <=> Pyruvate + CO2 + NADPH + H+ (R00216, EC 1.1.1.40). Catalysed by malate dehydrogenase (oxaloacetate-decarboxylating)(NADP+): maeB (PSM36_2354).
2) Pyruvate <=> Phosphoenolpyruvate. ATP + Pyruvate + Orthophosphate <=> AMP + Phosphoenolpyruvate + Diphosphate (R00206, EC 2.7.9.1). Catalysed by pyruvate, orthophosphate dikinase: ppdK (PSM36_0439).

Reaction sequence 4 (genes listed for only part of it)
1) Acetyl-CoA <=> Pyruvate. 2 Reduced ferredoxin + Acetyl-CoA + CO2 + 2 H+ <=> 2 Oxidized ferredoxin + Pyruvate + CoA (R01196, EC 1.2.7.1, 1.2.7.11). Catalysed by 2-oxoglutarate/2-oxoacid ferredoxin oxidoreductase subunit alpha: vorB (PSM36_0712), korA (PSM36_2330); 2-oxoglutarate/2-oxoacid ferredoxin oxidoreductase subunit beta: vorA (PSM36_0714), korB (PSM36_2331); pyruvate-ferredoxin/flavodoxin oxidoreductase: nifJ (PSM36_0571). Alternatively: Pyruvate + CoA + Oxidized flavodoxin <=> Acetyl-CoA + CO2 + Reduced flavodoxin (R10866, EC 1.2.8.1). Catalysed by pyruvate-ferredoxin/flavodoxin oxidoreductase: nifJ.
2) Pyruvate <=> Phosphoenolpyruvate. Reaction R00206 (ppdK), as in step 2 of reaction sequence 3.
3) Phosphoenolpyruvate <=> Oxaloacetate. Reaction R00345. No gene is listed for this step.
* Alternative to steps 2-3: Pyruvate <=> Oxaloacetate. ATP + Pyruvate + HCO3- <=> ADP + Orthophosphate + Oxaloacetate (R00344, EC 6.4.1.1). Catalysed by pyruvate carboxylase subunit B: PSM36_0958, PSM36_1434.
4) Oxaloacetate <=> (S)-Malate. (S)-Malate + NAD+ <=> Oxaloacetate + NADH + H+ (R00342, EC 1.1.1.37). Catalysed by malate dehydrogenase: mdh (PSM36_2514).
5) (S)-Malate <=> Fumarate. (S)-Malate <=> Fumarate + H2O (R01082, EC 4.2.1.2). Catalysed by fumarate hydratase, class I: fumA (PSM36_3171); fumarate hydratase, class II: fumC (PSM36_3172).
6) Fumarate <=> Succinate. Quinone + Succinate <=> Hydroquinone + Fumarate (R02164, EC 1.3.5.1). Catalysed by succinate dehydrogenase flavoprotein subunit: sdhA (PSM36_3247); succinate dehydrogenase iron-sulfur subunit: PSM36_3248; succinate dehydrogenase cytochrome b subunit: PSM36_3246.
7) Succinate <=> Succinyl-CoA. ATP + Succinate + CoA <=> ADP + Orthophosphate + Succinyl-CoA (R00405, EC 6.2.1.5). Catalysed by succinyl-CoA synthetase alpha subunit: sucD (PSM36_0686); succinyl-CoA synthetase beta subunit: sucC (PSM36_0687).
8) Succinyl-CoA <=> 2-Oxoglutarate. 2 Reduced ferredoxin + Succinyl-CoA + CO2 + 2 H+ <=> 2 Oxidized ferredoxin + 2-Oxoglutarate + CoA (R01197, EC 1.2.7.11, 1.2.7.3). Catalysed by 2-oxoglutarate/2-oxoacid ferredoxin oxidoreductase subunit alpha: vorB, korA; 2-oxoglutarate/2-oxoacid ferredoxin oxidoreductase subunit beta: vorA, korB; 2-oxoglutarate ferredoxin oxidoreductase subunit delta: PSM36_0711; 2-oxoglutarate ferredoxin oxidoreductase subunit gamma: PSM36_0715.
9) 2-Oxoglutarate <=> Isocitrate. Isocitrate + NADP+ <=> 2-Oxoglutarate + CO2 + NADPH + H+ (R00267, EC 1.1.1.42). Catalysed by isocitrate dehydrogenase: icd (PSM36_0888), PSM36_0890.
10) Isocitrate <=> cis-Aconitate. Isocitrate <=> cis-Aconitate + H2O (R01900, EC 4.2.1.3). Catalysed by aconitate hydratase: PSM36_0887, acn (PSM36_2434).
11) cis-Aconitate <=> Citrate. Citrate <=> cis-Aconitate + H2O (R01325, EC 4.2.1.3). Catalysed by aconitate hydratase: PSM36_0887, acn.
12) Citrate <=> (3S)-Citryl-CoA. Reaction R01322. No gene is listed for this step.
13) (3S)-Citryl-CoA <=> Oxaloacetate + Acetyl-CoA. Reaction R00354. No gene is listed for this step.

Reaction sequence 5 (genes listed for only part of it)
1) CO2 + D-Ribulose 1,5-bisphosphate <=> 3-Phospho-D-glycerate. Reaction R00024. No gene is listed for this step.
2) 3-Phospho-D-glycerate <=> 3-Phospho-D-glyceroyl phosphate. ATP + 3-Phospho-D-glycerate <=> ADP + 3-Phospho-D-glyceroyl phosphate (R01512, EC 2.7.2.3). Catalysed by phosphoglycerate kinase: pgk (PSM36_0542).
3) 3-Phospho-D-glyceroyl phosphate <=> D-Glyceraldehyde 3-phosphate. D-Glyceraldehyde 3-phosphate + Orthophosphate + NAD+ <=> 3-Phospho-D-glyceroyl phosphate + NADH + H+ (R01061, EC 1.2.1.12). Catalysed by glyceraldehyde 3-phosphate dehydrogenase (phosphorylating): PSM36_1521.
4) D-Glyceraldehyde 3-phosphate <=> Glycerone phosphate (R01015, EC 5.3.1.1). Catalysed by triosephosphate isomerase (TIM): tpiA (PSM36_2406).
5) D-Glyceraldehyde 3-phosphate + Glycerone phosphate <=> D-Fructose 1,6-bisphosphate. D-Fructose 1,6-bisphosphate <=> Glycerone phosphate + D-Glyceraldehyde 3-phosphate (R01068, EC 4.1.2.13). Catalysed by fructose-bisphosphate aldolase, class II: fba (PSM36_1889); fructose-bisphosphate aldolase, class I: fbaB (PSM36_0641).
6) D-Fructose 1,6-bisphosphate <=> D-Fructose 6-phosphate. Reaction R00762. No gene is listed for this step.
7) D-Fructose 6-phosphate + D-Glyceraldehyde 3-phosphate <=> D-Erythrose 4-phosphate + D-Xylulose 5-phosphate. Reaction R01067 (PSM36_1170), as in step 8 of reaction sequence 1.
8) D-Erythrose 4-phosphate + Glycerone phosphate <=> Sedoheptulose 1,7-bisphosphate. Sedoheptulose 1,7-bisphosphate <=> Glycerone phosphate + D-Erythrose 4-phosphate (R01829, EC 4.1.2.13). Catalysed by fructose-bisphosphate aldolase, class II: fba; fructose-bisphosphate aldolase, class I: fbaB.
9) From the product of step 7: D-Erythrose 4-phosphate + D-Fructose 6-phosphate <=> Sedoheptulose 7-phosphate + D-Glyceraldehyde 3-phosphate. Reaction R08575 (tal), as in step 7 of reaction sequence 1.
10) From the product of step 8: Sedoheptulose 1,7-bisphosphate <=> Sedoheptulose 7-phosphate. Reaction R01845. No gene is listed for this step.
11) Sedoheptulose 7-phosphate + D-Glyceraldehyde 3-phosphate <=> D-Ribose 5-phosphate + D-Xylulose 5-phosphate. Reaction R01641 (PSM36_1170), as in step 6 of reaction sequence 1.
12) D-Ribose 5-phosphate <=> D-Ribulose 5-phosphate. Reaction R01056 (PSM36_1171), as in step 5 of reaction sequence 1.
13) From the product of step 11: D-Xylulose 5-phosphate <=> D-Ribulose 5-phosphate. Reaction R01529 (rpe), as in step 4 of reaction sequence 1.
14) D-Ribulose 5-phosphate <=> D-Ribulose 1,5-bisphosphate. Reaction R01523. No gene is listed for this step.

Reaction sequence 6 (genes listed for only part of it)
1) D-Gluconic acid <=> 2-Dehydro-3-deoxy-D-gluconate. Reaction R01538. No gene is listed for this step.
2) 2-Dehydro-3-deoxy-D-gluconate <=> 2-Dehydro-3-deoxy-6-phospho-D-gluconate. ATP + 2-Dehydro-3-deoxy-D-gluconate <=> ADP + 2-Dehydro-3-deoxy-6-phospho-D-gluconate (R01541, EC 2.7.1.45). Catalysed by 2-dehydro-3-deoxygluconokinase: PSM36_3418, PSM36_3439.
3) 2-Dehydro-3-deoxy-6-phospho-D-gluconate <=> D-Glyceraldehyde 3-phosphate + Pyruvate (R05605, EC 4.1.2.14). Catalysed by 2-dehydro-3-deoxyphosphogluconate aldolase / (4S)-4-hydroxy-2-oxoglutarate aldolase: PSM36_3440.
4) D-Glyceraldehyde 3-phosphate <=> 3-Phospho-D-glyceroyl phosphate. Reaction R01061 (PSM36_1521), as in step 3 of reaction sequence 5.
5) 3-Phospho-D-glyceroyl phosphate <=> 3-Phospho-D-glycerate. Reaction R01512 (pgk), as in step 2 of reaction sequence 5.

Further reactions
* Acetyl-CoA <=> Malonyl-CoA. ATP + Acetyl-CoA + HCO3- <=> ADP + Orthophosphate + Malonyl-CoA (R00742, EC 6.4.1.2). Catalysed by acetyl-CoA carboxylase, biotin carboxylase subunit: PSM36_1820.
* Propanoyl-CoA <=> (S)-Methylmalonyl-CoA. ATP + Propanoyl-CoA + HCO3- <=> ADP + Orthophosphate + (S)-Methylmalonyl-CoA (R01859, EC 6.4.1.3). Catalysed by propionyl-CoA carboxylase beta subunit: PSM36_1818.
* (S)-Methylmalonyl-CoA <=> (R)-Methylmalonyl-CoA. (R)-Methylmalonyl-CoA <=> (S)-Methylmalonyl-CoA (R02765, EC 5.1.99.1). Catalysed by methylmalonyl-CoA/ethylmalonyl-CoA epimerase: PSM36_2140.
* (R)-Methylmalonyl-CoA <=> Succinyl-CoA (R00833, EC 5.4.99.2). Catalysed by methylmalonyl-CoA mutase: PSM36_1308, mutB (PSM36_1310).
* Catechol <=> 2-Hydroxymuconate semialdehyde. Catechol + Oxygen <=> 2-Hydroxymuconate semialdehyde (R00816, EC 1.13.11.2). Catalysed by catechol 2,3-dioxygenase: PSM36_1787.
* 4-Methylcatechol <=> 2-Hydroxy-5-methyl-cis,cis-muconic semialdehyde. 4-Methylcatechol + Oxygen <=> 2-Hydroxy-5-methyl-cis,cis-muconic semialdehyde (R05295, EC 1.13.11.2). Catalysed by catechol 2,3-dioxygenase: PSM36_1787.
* (2S)-Ethylmalonyl-CoA <=> (2R)-Ethylmalonyl-CoA (R09979, EC 5.1.99.1). Catalysed by methylmalonyl-CoA/ethylmalonyl-CoA epimerase: PSM36_2140.
* Oxaloacetate + Acetyl-CoA <=> Citrate. Citrate + CoA <=> Acetyl-CoA + H2O + Oxaloacetate (R00351, EC 2.3.3.1, 2.3.3.5). Catalysed by citrate synthase: PSM36_0889.
* Isocitrate <=> Oxalosuccinate. Isocitrate + NADP+ <=> Oxalosuccinate + NADPH + H+ (R01899, EC 1.1.1.42). Catalysed by isocitrate dehydrogenase: icd, PSM36_0890.
* Oxalosuccinate <=> 2-Oxoglutarate. Oxalosuccinate <=> 2-Oxoglutarate + CO2 (R00268, EC 1.1.1.42). Catalysed by isocitrate dehydrogenase: icd, PSM36_0890.
* 2-Oxoglutarate <=> L-Glutamate. L-Glutamate + NADP+ + H2O <=> 2-Oxoglutarate + Ammonia + NADPH + H+ (R00248, EC 1.4.1.13, 1.4.1.4). Catalysed by glutamate dehydrogenase (NADP+): gdh (PSM36_0632), gdhA (PSM36_3496); glutamate synthase (NADPH) large chain: gltB (PSM36_2872); glutamate synthase (NADPH) small chain: sudA (PSM36_1901), gltD (PSM36_2873).
* 5-Oxopentanoate <=> Glutarate. 5-Oxopentanoate + NAD+ + H2O <=> Glutarate + NADH + H+ (R02401, EC 1.2.1.20). Catalysed by succinate-semialdehyde dehydrogenase / glutarate-semialdehyde dehydrogenase: ssdA (PSM36_2849).
* Glycine <=> L-Serine. 5,10-Methylenetetrahydrofolate + Glycine + H2O <=> Tetrahydrofolate + L-Serine (R00945, EC 2.1.2.1). Catalysed by glycine hydroxymethyltransferase: glyA (PSM36_2649).
* D-Glycerate <=> 2-Phospho-D-glycerate. D-Glycerate + ATP <=> 2-Phospho-D-glycerate + ADP (R08572, EC 2.7.1.165). Catalysed by glycerate 2-kinase: PSM36_1073.
* 2-Phospho-D-glycerate <=> Phosphoenolpyruvate. 2-Phospho-D-glycerate <=> Phosphoenolpyruvate + H2O (R00658, EC 4.2.1.11). Catalysed by enolase 1/2/3: eno (PSM36_2904).
* Phenylacetic acid <=> Phenylacetyl-CoA. ATP + Phenylacetic acid + CoA <=> AMP + Diphosphate + Phenylacetyl-CoA (R02539, EC 6.2.1.30). Catalysed by phenylacetate-CoA ligase: PSM36_0962, PSM36_2770.
* (3S)-3-Hydroxyadipyl-CoA <=> 3-Oxoadipyl-CoA. (3S)-3-Hydroxyadipyl-CoA + NAD+ <=> 3-Oxoadipyl-CoA + NADH + H+ (R06941, EC 1.1.1.157). Catalysed by 3-hydroxybutyryl-CoA dehydrogenase: PSM36_2749.
* Acetate <=> Acetyl-CoA. ATP + Acetate + CoA <=> AMP + Diphosphate + Acetyl-CoA (R00235, EC 6.2.1.1). Catalysed by acetyl-CoA synthetase: PSM36_1318, acsA (PSM36_3108).
* Formate + Tetrahydrofolate <=> 10-Formyltetrahydrofolate. Tetrahydrofolate + Formate + ATP <=> ADP + Orthophosphate + 10-Formyltetrahydrofolate (R00943, EC 6.3.4.3). Catalysed by formate--tetrahydrofolate ligase: fhs (PSM36_1283).
* 10-Formyltetrahydrofolate <=> 5,10-Methenyltetrahydrofolate. 5,10-Methenyltetrahydrofolate + H2O <=> 10-Formyltetrahydrofolate + H+ (R01655, EC 3.5.4.9). Catalysed by methylenetetrahydrofolate dehydrogenase (NADP+) / methenyltetrahydrofolate cyclohydrolase: folD (PSM36_1021).
* 5,10-Methenyltetrahydrofolate <=> 5,10-Methylenetetrahydrofolate. 5,10-Methylenetetrahydrofolate + NADP+ <=> 5,10-Methenyltetrahydrofolate + NADPH (R01220, EC 1.5.1.5). Catalysed by methylenetetrahydrofolate dehydrogenase (NADP+) / methenyltetrahydrofolate cyclohydrolase: folD.
* 5,10-Methylenetetrahydrofolate <=> 5-Methyltetrahydrofolate. 5-Methyltetrahydrofolate + NAD+ <=> 5,10-Methylenetetrahydrofolate + NADH + H+ (R07168, EC 1.5.1.54). Catalysed by methylenetetrahydrofolate reductase (NADH): PSM36_0706.
* (2R)-3-Sulfolactate <=> 3-Sulfopyruvate. (2R)-3-Sulfolactate + NAD+ <=> 3-Sulfopyruvate + NADH + H+ (R07136, EC 1.1.1.37). Catalysed by malate dehydrogenase: mdh.
* L-Aspartate <=> 4-Phospho-L-aspartate. ATP + L-Aspartate <=> ADP + 4-Phospho-L-aspartate (R00480, EC 2.7.2.4). Catalysed by aspartate kinase: PSM36_3285; bifunctional aspartokinase / homoserine dehydrogenase 1: thrA (PSM36_0078).
* 4-Phospho-L-aspartate <=> L-Aspartate 4-semialdehyde. L-Aspartate 4-semialdehyde + Orthophosphate + NADP+ <=> 4-Phospho-L-aspartate + NADPH + H+ (R02291, EC 1.2.1.11). Catalysed by aspartate-semialdehyde dehydrogenase: asd (PSM36_0289).
* L-Xylulose 5-phosphate <=> L-Ribulose 5-phosphate. L-Ribulose 5-phosphate <=> L-Xylulose 5-phosphate (R03244, EC 5.1.3.22). Catalysed by L-ribulose-5-phosphate 3-epimerase: PSM36_0067.
* L-Ribulose 5-phosphate <=> D-Xylulose 5-phosphate (R05850, EC 5.1.3.4). Catalysed by L-ribulose-5-phosphate 4-epimerase: ulaF (PSM36_0900).
* D-Galacturonate <=> D-Tagaturonate (R01983, EC 5.3.1.12). Catalysed by glucuronate isomerase: uxaC (PSM36_3421).
* D-Fructose 6-phosphate <=> D-Fructose 1,6-bisphosphate. ATP + D-Fructose 6-phosphate <=> ADP + D-Fructose 1,6-bisphosphate (R00756, EC 2.7.1.11). Catalysed by 6-phosphofructokinase 1: pfkA3 (PSM36_2139); ATP-dependent phosphofructokinase / diphosphate-dependent phosphofructokinase: pfkA1 (PSM36_0256).
* Oxaloacetate <=> Phosphoenolpyruvate. ATP + Oxaloacetate <=> ADP + Phosphoenolpyruvate + CO2 (R00341, EC 4.1.1.49). Catalysed by phosphoenolpyruvate carboxykinase (ATP): pckA (PSM36_3393).
* Nitrite <=> Ammonia. Ammonia + 2 H2O + 6 Ferricytochrome c <=> Nitrite + 6 Ferrocytochrome c + 6 H+ (R05712, EC 1.7.2.2). Catalysed by nitrite reductase (cytochrome c-552): PSM36_2866; cytochrome c nitrite reductase small subunit: PSM36_2865.
* Thiosulfate <=> Tetrathionate. 2 Thiosulfate + Decylubiquinone <=> Tetrathionate + Decylubiquinol (R07177, EC 1.8.5.2). Catalysed by thiosulfate dehydrogenase (quinone) large subunit: PSM36_0317, PSM36_1671, PSM36_3071, PSM36_3217.
* (Z)-But-2-ene-1,2,3-tricarboxylate <=> (2S,3R)-3-Hydroxybutane-1,2,3-tricarboxylate. (2S,3R)-3-Hydroxybutane-1,2,3-tricarboxylate <=> (Z)-But-2-ene-1,2,3-tricarboxylate + H2O (R04425, EC 4.2.1.99). Catalysed by aconitate hydratase A / 2-methylisocitrate dehydratase: PSM36_0887, acn.
* Nitric oxide <=> Nitrous oxide. 2 Nitric oxide + 2 Ferrocytochrome c + 2 H+ <=> Nitrous oxide + 2 Ferricytochrome c + H2O (R00294, EC 1.7.2.5). Catalysed by nitric oxide reductase subunit B: PSM36_2451.
* Pyruvate <=> Phosphoenolpyruvate. ATP + Pyruvate <=> ADP + Phosphoenolpyruvate (R00200, EC 2.7.1.40). Catalysed by pyruvate kinase: pyk (PSM36_0573).
* Pyruvate <=> Acetyl-CoA. Pyruvate + CoA + NAD+ <=> Acetyl-CoA + CO2 + NADH + H+ (R00209, EC 1.2.1.104). Catalysed by pyruvate dehydrogenase E1 component subunit alpha: pdhA (PSM36_1040), acoA (PSM36_2448); pyruvate dehydrogenase E1 component subunit beta: pdhB (PSM36_1041), PSM36_2447; dihydrolipoyl dehydrogenase: PSM36_2183, PSM36_2445; pyruvate dehydrogenase E2 component (dihydrolipoyllysine-residue acetyltransferase): PSM36_1042, PSM36_2185, acoC (PSM36_2446).
* Pyruvate <=> Acetyl-CoA. Acetyl-CoA + Formate <=> CoA + Pyruvate (R00212, EC 2.3.1.54). Catalysed by formate C-acetyltransferase: pflB (PSM36_1949).
* Succinate semialdehyde <=> Succinate. Succinate semialdehyde + NAD+ + H2O <=> Succinate + NADH + H+ (R00713, EC 1.2.1.16). Catalysed by succinate-semialdehyde dehydrogenase / glutarate-semialdehyde dehydrogenase: ssdA.
* Succinate semialdehyde <=> Succinate. Succinate semialdehyde + NADP+ + H2O <=> Succinate + NADPH + H+ (R00714, EC 1.2.1.16, 1.2.1.79). Catalysed by succinate-semialdehyde dehydrogenase / glutarate-semialdehyde dehydrogenase: ssdA.
* (S)-3-Hydroxybutanoyl-CoA <=> Acetoacetyl-CoA. (S)-3-Hydroxybutanoyl-CoA + NADP+ <=> Acetoacetyl-CoA + NADPH + H+ (R01976, EC 1.1.1.157). Catalysed by 3-hydroxybutyryl-CoA dehydrogenase: PSM36_2749.
* L-Glutamate <=> L-Glutamine. 2 L-Glutamate + NADP+ <=> L-Glutamine + 2-Oxoglutarate + NADPH + H+ (R00114, EC 1.4.1.13). Catalysed by glutamate synthase (NADPH) large chain: gltB; glutamate synthase (NADPH) small chain: sudA, gltD.
* 2-Oxoglutarate <=> Succinyl-CoA. 2-Oxoglutarate + CoA + NAD+ <=> Succinyl-CoA + CO2 + NADH + H+ (R08549, EC 1.2.1.105). Catalysed by 2-oxoglutarate dehydrogenase E1 component: odhA (PSM36_2995); dihydrolipoyl dehydrogenase: PSM36_2183, PSM36_2445; 2-oxoglutarate dehydrogenase E2 component (dihydrolipoamide succinyltransferase): PSM36_2994.
* L-Glutamate <=> L-Glutamyl-tRNA(Glu). tRNA(Glu) + L-Glutamate + ATP <=> L-Glutamyl-tRNA(Glu) + Diphosphate + AMP (R05578, EC 6.1.1.17). Catalysed by glutamyl-tRNA synthetase: gltX (PSM36_2541).
* Hydroxymethylbilane <=> Uroporphyrinogen III. Hydroxymethylbilane <=> Uroporphyrinogen III + H2O (R03165, EC 4.2.1.75). Catalysed by uroporphyrinogen-III synthase: PSM36_2667.
* 3-Phospho-D-glycerate <=> 3-Phosphonooxypyruvate. 3-Phospho-D-glycerate + NAD+ <=> 3-Phosphonooxypyruvate + NADH + H+ (R01513, EC 1.1.1.95). Catalysed by D-3-phosphoglycerate dehydrogenase / 2-oxoglutarate reductase: PSM36_0621.
* Glycerone phosphate <=> Methylglyoxal. Glycerone phosphate <=> Methylglyoxal + Orthophosphate (R01016, EC 4.2.3.3). Catalysed by methylglyoxal synthase: mgsA (PSM36_1534).
* D-Fructose 6-phosphate <=> D-Fructose 1,6-bisphosphate. Diphosphate + D-Fructose 6-phosphate <=> Orthophosphate + D-Fructose 1,6-bisphosphate (R00764, EC 2.7.1.90). Catalysed by diphosphate-dependent phosphofructokinase: PSM36_2996; ATP-dependent phosphofructokinase / diphosphate-dependent phosphofructokinase: pfkA1.
* D-Ribose 5-phosphate <=> 5-Phospho-alpha-D-ribose 1-diphosphate. ATP + D-Ribose 5-phosphate <=> AMP + 5-Phospho-alpha-D-ribose 1-diphosphate (R01049, EC 2.7.6.1). Catalysed by ribose-phosphate pyrophosphokinase: prs (PSM36_1836).
* Glutaconyl-1-CoA <=> Crotonoyl-CoA. Glutaconyl-1-CoA <=> Crotonoyl-CoA + CO2 (R03028, EC 1.3.8.6, 7.2.4.5). Catalysed by carboxybiotin decarboxylase: PSM36_0959, PSM36_2144, gcdB (PSM36_2145); glutaconyl-CoA/methylmalonyl-CoA decarboxylase subunit gamma: PSM36_2143.
* L-Serine <=> O-Acetyl-L-serine. L-Serine + Acetyl-CoA <=> O-Acetyl-L-serine + CoA (R00586, EC 2.3.1.30). Catalysed by serine O-acetyltransferase: PSM36_2950.
* Hydrogen sulfide + O-Acetyl-L-serine <=> Acetate + L-Cysteine. O-Acetyl-L-serine + Hydrogen sulfide <=> L-Cysteine + Acetate (R00897, EC 2.5.1.47). Catalysed by cysteine synthase: PSM36_1936.
* L-Serine <=> 5,10-Methylenetetrahydromethanopterin. L-Serine + 5,6,7,8-Tetrahydromethanopterin <=> 5,10-Methylenetetrahydromethanopterin + Glycine + H2O (R09099, EC 2.1.2.1). Catalysed by glycine hydroxymethyltransferase: glyA.
* 2-Phospho-D-glycerate <=> 3-Phospho-D-glycerate (R01518, EC 5.4.2.11, 5.4.2.12). Catalysed by 2,3-bisphosphoglycerate-dependent phosphoglycerate mutase: gpmA (PSM36_3384); 2,3-bisphosphoglycerate-independent phosphoglycerate mutase: apgM (PSM36_0077).
* alpha-D-Glucose 6-phosphate <=> beta-D-Fructose 6-phosphate (R02740, EC 5.3.1.9). Catalysed by glucose-6-phosphate isomerase: pgi.
* 2,3-Dihydroxytoluene <=> 2-Hydroxy-6-keto-2,4-heptadienoate. 2,3-Dihydroxytoluene + Oxygen <=> 2-Hydroxy-6-keto-2,4-heptadienoate (R04089, EC 1.13.11.2). Catalysed by catechol 2,3-dioxygenase: PSM36_1787.
* D-Gluconic acid <=> 2-Keto-D-gluconic acid. D-Gluconic acid + FAD <=> 2-Keto-D-gluconic acid + FADH2 (R01741, EC 1.1.99.3). Catalysed by gluconate 2-dehydrogenase gamma chain: PSM36_0071.
* L-Aspartate 4-semialdehyde <=> (2S,4S)-4-Hydroxy-2,3,4,5-tetrahydrodipicolinate. L-Aspartate 4-semialdehyde + Pyruvate <=> (2S,4S)-4-Hydroxy-2,3,4,5-tetrahydrodipicolinate + H2O (R10147, EC 4.3.3.7). Catalysed by 4-hydroxy-tetrahydrodipicolinate synthase: dapA (PSM36_3016).
* D-Tagaturonate <=> D-Fructuronate (R11624, EC 5.1.2.7). Catalysed by tagaturonate epimerase: PSM36_3420.
* Ammonia <=> L-Glutamine. ATP + L-Glutamate + Ammonia <=> ADP + Orthophosphate + L-Glutamine (R00253, EC 6.3.1.2). Catalysed by glutamine synthetase: glnA (PSM36_2871).
* 3'-Phosphoadenylyl sulfate <=> Adenylyl sulfate. 3'-Phosphoadenylyl sulfate + H2O <=> Adenylyl sulfate + Orthophosphate (R00508, EC 3.1.3.7). Catalysed by bifunctional oligoribonuclease and PAP phosphatase NrnA: PSM36_0361.
* UDP-glucose <=> UDP-glucuronate. UDP-glucose + H2O + 2 NAD+ <=> UDP-glucuronate + 2 NADH + 2 H+ (R00286, EC 1.1.1.22). Catalysed by UDPglucose 6-dehydrogenase: udg1 (PSM36_0577), udg3 (PSM36_1710).
* O-Phospho-L-serine <=> L-Serine. O-Phospho-L-serine + H2O <=> L-Serine + Orthophosphate (R00582, EC 3.1.3.3). Catalysed by phosphoserine phosphatase: PSM36_0697.
* Ethanol <=> Acetaldehyde. Ethanol + NADP+ <=> Acetaldehyde + NADPH + H+ (R00746, EC 1.1.1.2). Catalysed by alcohol dehydrogenase (NADP+): PSM36_0279.
* D-Fructose 1-phosphate <=> Glycerone phosphate. D-Fructose 1-phosphate <=> Glycerone phosphate + D-Glyceraldehyde (R02568, EC 4.1.2.13). Catalysed by fructose-bisphosphate aldolase, class II: fba; fructose-bisphosphate aldolase, class I: fbaB.
* alpha-D-Glucose <=> beta-D-Glucose (R01602, EC 5.1.3.3). Catalysed by aldose 1-epimerase: PSM36_1161, GALM (PSM36_1658).
* D-Glucono-1,5-lactone <=> D-Gluconic acid. D-Glucono-1,5-lactone + H2O <=> D-Gluconic acid (R01519, EC 3.1.1.17). Catalysed by gluconolactonase: PSM36_3199.
* beta-D-Glucose <=> beta-D-Glucose 6-phosphate. ATP + beta-D-Glucose <=> ADP + beta-D-Glucose 6-phosphate (R01600, EC 2.7.1.2). Catalysed by glucokinase: PSM36_1043, PSM36_1295, PSM36_2015, PSM36_3467.
* alpha-D-Glucose <=> alpha-D-Glucose 6-phosphate. ATP + alpha-D-Glucose <=> ADP + alpha-D-Glucose 6-phosphate (R01786, EC 2.7.1.2). Catalysed by glucokinase: PSM36_1043, PSM36_1295, PSM36_2015, PSM36_3467.
* D-Glucose 1-phosphate <=> alpha-D-Glucose 6-phosphate (R00959, EC 5.4.2.2). Catalysed by phosphoglucomutase: PSM36_1535.
* myo-Inositol <=> 2,4,6/3,5-Pentahydroxycyclohexanone. myo-Inositol + NAD+ <=> 2,4,6/3,5-Pentahydroxycyclohexanone + NADH + H+ (R01183, EC 1.1.1.18). Catalysed by myo-inositol 2-dehydrogenase / D-chiro-inositol 1-dehydrogenase: PSM36_0186, PSM36_1068, PSM36_1070.
* 2,4,6/3,5-Pentahydroxycyclohexanone <=> 3D-3,5/4-Trihydroxycyclohexane-1,2-dione. 2,4,6/3,5-Pentahydroxycyclohexanone <=> 3D-3,5/4-Trihydroxycyclohexane-1,2-dione + H2O (R02782, EC 4.2.1.44). Catalysed by inosose dehydratase: PSM36_2323.
* D-Glucuronate <=> D-Fructuronate (R01482, EC 5.3.1.12). Catalysed by glucuronate isomerase: uxaC.
* Pyridoxamine <=> Pyridoxal. Pyridoxamine + H2O + Oxygen <=> Pyridoxal + Ammonia + Hydrogen peroxide (R01710, EC 1.4.3.5). Catalysed by pyridoxamine 5'-phosphate oxidase: pdxH (PSM36_0764).
* Pyridoxine <=> Pyridoxal. Pyridoxine + Oxygen <=> Pyridoxal + Hydrogen peroxide (R01711, EC 1.4.3.5). Catalysed by pyridoxamine 5'-phosphate oxidase: pdxH.
* O-Phospho-L-homoserine <=> L-Threonine. O-Phospho-L-homoserine + H2O <=> L-Threonine + Orthophosphate (R01466, EC 4.2.3.1). Catalysed by threonine synthase: thrC (PSM36_0076), PSM36_0586.
* L-Threonine <=> Glycine. L-Threonine <=> Glycine + Acetaldehyde (R00751, EC 4.1.2.48). Catalysed by threonine aldolase: PSM36_2809.
* L-Homoserine <=> L-Aspartate 4-semialdehyde. L-Homoserine + NAD+ <=> L-Aspartate 4-semialdehyde + NADH + H+ (R01773, EC 1.1.1.3). Catalysed by bifunctional aspartokinase / homoserine dehydrogenase 1: thrA.
* L-Homoserine <=> L-Aspartate 4-semialdehyde. L-Homoserine + NADP+ <=> L-Aspartate 4-semialdehyde + NADPH + H+ (R01775, EC 1.1.1.3). Catalysed by bifunctional aspartokinase / homoserine dehydrogenase 1: thrA.
* L-Homoserine <=> O-Succinyl-L-homoserine. Succinyl-CoA + L-Homoserine <=> CoA + O-Succinyl-L-homoserine (R01777, EC 2.3.1.46). Catalysed by homoserine O-succinyltransferase/O-acetyltransferase: metA (PSM36_2040).
* Pectin <=> Pectate. Pectin + n H2O <=> n Methanol + Pectate (R02362, EC 3.1.1.11). Catalysed by pectinesterase: PSM36_3427.
* L-Rhamnose <=> L-Rhamnulose (R02437, EC 5.3.1.14). Catalysed by L-rhamnose isomerase: rhaA (PSM36_2193).
* L-Rhamnulose <=> L-Rhamnulose 1-phosphate. ATP + L-Rhamnulose <=> ADP + L-Rhamnulose 1-phosphate (R03014, EC 2.7.1.5). Catalysed by rhamnulokinase: rhaB (PSM36_2192).
* epsilon-Caprolactone <=> 6-Hydroxyhexanoic acid. epsilon-Caprolactone + H2O <=> 6-Hydroxyhexanoic acid (R03751, EC 3.1.1.17). Catalysed by gluconolactonase: PSM36_3199.
* LL-2,6-Diaminoheptanedioate <=> meso-2,6-Diaminoheptanedioate (R02735, EC 5.1.1.7). Catalysed by diaminopimelate epimerase: dapF (PSM36_3474).
* meso-2,6-Diaminoheptanedioate <=> L-Lysine. meso-2,6-Diaminoheptanedioate <=> L-Lysine + CO2 (R00451, EC 4.1.1.20). Catalysed by diaminopimelate decarboxylase: lysA (PSM36_0607).
* L-Fucose <=> L-Fuculose (R03163, EC 5.3.1.25, 5.3.1.3). Catalysed by L-fucose/D-arabinose isomerase: fucI1 (PSM36_0006), fucI3 (PSM36_3369).
* L-Fuculose 1-phosphate <=> (S)-Lactaldehyde + Glycerone phosphate. L-Fuculose 1-phosphate <=> Glycerone phosphate + (S)-Lactaldehyde (R02262, EC 4.1.2.17). Catalysed by L-fuculose-phosphate aldolase: PSM36_2177.
* 2-Carboxy-2,5-dihydro-5-oxofuran-2-acetate <=> 2-Oxo-2,3-dihydrofuran-5-acetate. 2-Carboxy-2,5-dihydro-5-oxofuran-2-acetate <=> 2-Oxo-2,3-dihydrofuran-5-acetate + CO2 (R03470, EC 4.1.1.44). Catalysed by 4-carboxymuconolactone decarboxylase: PSM36_0747.
* D-Allose 6-phosphate <=> D-Allulose 6-phosphate (R09030, EC 5.3.1.6). Catalysed by ribose 5-phosphate isomerase B: PSM36_1171.
* O-Phospho-L-serine <=> 3-Phosphonooxypyruvate. O-Phospho-L-serine + 2-Oxoglutarate <=> 3-Phosphonooxypyruvate + L-Glutamate (R04173, EC 2.6.1.52). Catalysed by phosphoserine aminotransferase: serC (PSM36_0622).
* 2,3,4,5-Tetrahydrodipicolinate <=> (2S,4S)-4-Hydroxy-2,3,4,5-tetrahydrodipicolinate. 2,3,4,5-Tetrahydrodipicolinate + NAD+ + H2O <=> (2S,4S)-4-Hydroxy-2,3,4,5-tetrahydrodipicolinate + NADH + H+ (R04198, EC 1.17.1.8). Catalysed by 4-hydroxy-tetrahydrodipicolinate reductase: dapB (PSM36_2538).
* 2,3,4,5-Tetrahydrodipicolinate <=> (2S,4S)-4-Hydroxy-2,3,4,5-tetrahydrodipicolinate. 2,3,4,5-Tetrahydrodipicolinate + NADP+ + H2O <=> (2S,4S)-4-Hydroxy-2,3,4,5-tetrahydrodipicolinate + NADPH + H+ (R04199, EC 1.17.1.8). Catalysed by 4-hydroxy-tetrahydrodipicolinate reductase: dapB.
* N-Succinyl-LL-2,6-diaminoheptanedioate <=> N-Succinyl-2-L-amino-6-oxoheptanedioate. N-Succinyl-LL-2,6-diaminoheptanedioate + 2-Oxoglutarate <=> N-Succinyl-2-L-amino-6-oxoheptanedioate + L-Glutamate (R04475, EC 2.6.1.17). Catalysed by acetylornithine/N-succinyldiaminopimelate aminotransferase: argD (PSM36_2739).
* 3-Sulfocatechol <=> 2-Hydroxymuconate. 3-Sulfocatechol + Oxygen + H2O <=> 2-Hydroxymuconate + Sulfite (R07795, EC 1.13.11.2). Catalysed by catechol 2,3-dioxygenase: PSM36_1787.
* Chloroacetic acid <=> Glycolate. Chloroacetic acid + H2O <=> Glycolate + Hydrochloric acid (R05287, EC 3.8.1.2). Catalysed by 2-haloacid dehalogenase: PSM36_2725.
* 3-Vinylcatechol <=> 2-Hydroxy-6-oxoocta-2,4,7-trienoate. 3-Vinylcatechol + Oxygen <=> 2-Hydroxy-6-oxoocta-2,4,7-trienoate (R05404, EC 1.13.11.2). Catalysed by catechol 2,3-dioxygenase: PSM36_1787.
* 4-Chlorocatechol <=> 5-Chloro-2-hydroxymuconic semialdehyde. 4-Chlorocatechol + Oxygen <=> 5-Chloro-2-hydroxymuconic semialdehyde (R05406, EC 1.13.11.2). Catalysed by catechol 2,3-dioxygenase: PSM36_1787.
* D-Mannonate <=> 2-Dehydro-3-deoxy-D-gluconate. D-Mannonate <=> 2-Dehydro-3-deoxy-D-gluconate + H2O (R05606, EC 4.2.1.8). Catalysed by mannonate dehydratase: uxuA (PSM36_2163).
* 1D-chiro-Inositol <=> 1-Keto-D-chiro-inositol. 1D-chiro-Inositol + NAD+ <=> 1-Keto-D-chiro-inositol + NADH + H+ (R09951, EC 1.1.1.369). Catalysed by myo-inositol 2-dehydrogenase / D-chiro-inositol 1-dehydrogenase: PSM36_0186, PSM36_1068, PSM36_1070.

Other genes on the map
* kduI (PSM36_3436): 4-deoxy-L-threo-5-hexosulose-uronate ketol-isomerase [K01815; EC 5.3.1.17]
* PSM36_0308: L-fucose mutarotase/ribose pyranase [K02431; EC 5.1.3.29]
* PSM36_2173: Cupin domain protein related [K26933; EC 4.2.99.25]

Name of this pathway: Microbial metabolism in diverse environments - Proteiniphilum saccharofermentans
KEGG pathway psac01120
Class: Pathway map

Modules complete in this genome
* Pentose phosphate pathway (Pentose phosphate cycle) (M00004)
* Pentose phosphate pathway, oxidative phase, glucose-6P => ribulose-5P (M00006)
* Pentose phosphate pathway, non-oxidative phase, fructose-6P => ribose-5P (M00007)
* Phosphate acetyltransferase-acetate kinase pathway, acetyl-CoA => acetate (M00579)
* CAM (Crassulacean acid metabolism), light (M00169)
